One subsystem of AGORA2 Escherichia coli P0299438 11, a genome-scale metabolic model of Escherichia coli P0299438 11, version 2.01: 11 reactions and 22 genes.

reaction | equation | compartment | EC | gene rule | PMID
glutamate racemase | D-Glutamate <=> L-glutamate | cytosol | 5.1.1.3 | 1116046.3.4360.peg | -
4-aminobutyrate transaminase | 4-Aminobutanoate + 2-Oxoglutarate <=> L-glutamate + Succinic semialdehyde | cytosol | 2.6.1.19 | ECP029943811_RS14640 or ECP029943811_RS07395 | -
L-Alanine Transaminase | 2-Oxoglutarate + L-alanine <=> L-glutamate + Pyruvate | cytosol | 2.6.1.2 | 1116046.3.2472.peg | -
Glutamine Synthetase | ATP + L-glutamate + Ammonium => ADP + L-glutamine + proton + hydrogenphosphate | cytosol | 6.3.1.2 | 1116046.3.4203_18.peg | -
glutaminase | L-glutamine + Water => L-glutamate + Ammonium | cytosol | 1.4.1.13, 1.4.7.1, 3.5.1.2, 3.5.1.38, 4.3.3.6, 6.3.4.2, 6.3.5.2, 6.3.5.4, 6.3.5.5 | 1116046.3.1639.peg or 1116046.3.498.peg | -
Glutamate Decarboxylase | L-glutamate + proton => 4-Aminobutanoate + Carbon dioxide | cytosol | 4.1.1.15 | ECP029943811_RS19435 or ECP029943811_RS08200 or ECP029943811_RS08315 or ECP029943811_RS19430 | -
glutamate dehydrogenase (NADP) | L-glutamate + Water + Nicotinamide adenine dinucleotide phosphate <=> 2-Oxoglutarate + proton + Nicotinamide adenine dinucleotide phosphate - reduced + Ammonium | cytosol | 1.4.1.4 | 1116046.3.1858_8.peg | -
L-Glutamate:NADP+ oxidoreductase (transaminating) | 2 L-glutamate + Nicotinamide adenine dinucleotide phosphate <=> 2-Oxoglutarate + L-glutamine + proton + Nicotinamide adenine dinucleotide phosphate - reduced | cytosol | 1.4.1.13 | (ECP029943811_RS18195 or ECP029943811_RS14490) and (ECP029943811_RS16745 or ECP029943811_RS18190) | -
glutamate synthase (NADH2) | 2-Oxoglutarate + L-glutamine + proton + Nicotinamide adenine dinucleotide - reduced => 2 L-glutamate + Nicotinamide adenine dinucleotide | cytosol | 1.4.1.13 | 1116046.3.2667_2.peg or 1116046.3.2816_2.peg or 1116046.3.3101_2.peg or 1116046.3.3566_1.peg or 1116046.3.3567_2.peg | -
1-pyrroline-5-carboxylate dehydrogenase | 1-Pyrroline-5-carboxylate + 2 Water + Nicotinamide adenine dinucleotide => L-glutamate + proton + Nicotinamide adenine dinucleotide - reduced | cytosol | 1.5.1.12 | ECP029943811_RS05685 | -
1-pyrroline-5-carboxylate dehydrogenase | L-Glutamate 5-semialdehyde + Water + Nicotinamide adenine dinucleotide => L-glutamate + 2 proton + Nicotinamide adenine dinucleotide - reduced | cytosol | 1.5.1.12 | ECP029943811_RS05685 | -

Subsystem: Glutamate metabolism